One subsystem of Path2Models BMID000000141454, a genome-scale metabolic model of Kitasatospora setae (strain ATCC 33774 / DSM 43861 / JCM 3304 / KCC A-0304 / NBRC 14216 / KM-6054): 2 reactions and 1 gene.
The model assigns no subsystems; reactions are grouped by the KEGG pathway of their KEGG reaction, so a group may be only a fragment of its pathway. Arrows are two-way because the pipeline did not curate directions.

reaction | equation | compartment | EC | gene rule | PMID
Protocatechuate:oxygen 4,5-oxidoreductase (decyclizing) | H(+) + 4-Carboxy-2-hydroxymuconate semialdehyde <-> 3,4-dihydroxybenzoate + dioxygen | intracellular | 1.13.11.8 | MetaCyc_GJFD_7515_MONOMER | -
Protocatechuate:oxygen 3,4-oxidoreductase (decyclizing) | 2 H(+) + 3-carboxy-cis,cis-muconate(3-) <-> 3,4-dihydroxybenzoate + dioxygen | intracellular | 1.13.11.3 | - | -

Subsystem: Polycyclic aromatic hydrocarbon degradation